One subsystem of AGORA2 Escherichia coli O104 H4 str C227 11, a genome-scale metabolic model of Escherichia coli O104 H4 str C227 11, version 2.01: 19 reactions and 36 genes.

- Formate + NAD+ => CO2 + NADH in the cytosol. Formate Dehydrogenase (EC 1.2.1.2), encoded by C22711_RS22700 or (C22711_RS22690 or C22711_RS22685) or C22711_RS22695 or C22711_RS22830 or C22711_RS25640 or C22711_RS25630 or C22711_RS25635 or C22711_RS25650. Rhea 15988; KEGG R00519; MetaNetX MNXR99475.
- Formamide <=> hydrogen cyanide + H2O in the cytosol. Formamide hydro-lyase, encoded by WP_001199376.1.
- CoA + H+ + L-malate <=> Acetyl-CoA + glyoxylate + H2O in the cytosol. Glyoxylate synthase, reversible (EC 2.3.3.9), encoded by 1048254.3.2023_45.peg or 1048254.3.3157_44.peg. MetaNetX MNXR3388.
- 2 glyoxylate + H+ => 2-Hydroxy-3-oxopropanoate + CO2 in the cytosol. glyoxalate carboligase (EC 4.1.1.47), encoded by WP_001096878.1 or C22711_RS03605. MetaNetX MNXR2736.
- 3-hydroxypyruvate <=> 2-Hydroxy-3-oxopropanoate in the cytosol. hydroxypyruvate isomerase (EC 5.3.1.22), encoded by WP_000943556.1 or C22711_RS20275 or C22711_RS03610. MetaNetX MNXR3014.
- 2-Hydroxy-3-oxopropanoate + H+ + NADH => D-glycerate + NAD+ in the cytosol. tartronate semialdehyde reductase irreversible, encoded by (WP_000765839.1 or C22711_RS03615 or WP_001303675.1 or C22711_RS15555) or (WP_000765839.1 or C22711_RS03615 or WP_001303675.1 or C22711_RS15555).
- ATP + D-glycerate => D-Glycerate 2-phosphate + ADP + H+ in the cytosol. Glycerate Kinase (EC 2.7.1.165, 2.7.1.31), encoded by C22711_RS00920 or C22711_RS13395. KEGG R08572; MetaNetX MNXR100329.
- 2-Hydroxy-3-oxopropanoate + H+ + NADPH <=> D-glycerate + NADP+ in the cytosol. tartronate semialdehyde reductase, NADP (EC 1.1.1.60), encoded by (C22711_RS03615 or WP_001303675.1 or C22711_RS15555 or WP_000765839.1) or (WP_000765839.1 or WP_001303675.1 or C22711_RS03615 or C22711_RS15555). MetaNetX MNXR6034.
- glyoxylate + H2O + NAD+ => 2 H+ + NADH + oxalate(2-) in the cytosol. Glyoxylate Oxidase, encoded by WP_000153502.1 or WP_000183978.1. MetaNetX MNXR100304.
- H+ + (S)-lactaldehyde + NADH <=> (S)-propane-1,2-diol + NAD+ in the cytosol. lacaldehyde reductase (S-propane-1,2-diol forming) (EC 1.1.1.77), encoded by (WP_000013588.1 or C22711_RS20615) or (C22711_RS20615 or WP_000013588.1). Rhea 15936; KEGG R02258; MetaNetX MNXR95714.
- 2-phosphonatoglycolate(3-) + H2O => glycolate + phosphate in the cytosol. Phosphoglycolate Phosphatase (EC 3.1.3.18), encoded by WP_000032688.1 or C22711_RS18550. MetaNetX MNXR4193.
- glycolate + O2 => glyoxylate + Hydrogen peroxide in the cytosol. Glycolate oxidase (EC 1.1.3.15), encoded by WP_000026117.1 or (unknown gene and C22711_RS14755). Rhea 25314; KEGG R00475; MetaNetX MNXR100338.
- glycolate + Ubiquinone-8 => glyoxylate + Ubiquinol-8 in the cytosol. Glycolate oxidase (EC 1.1.3.15), encoded by C22711_RS14745 and C22711_RS14755 and C22711_RS14750. MetaNetX MNXR55600.
- glycolate + Menaquinone 8 => glyoxylate + Menaquinol 8 in the cytosol. Glycolate oxidase (EC 1.1.3.15), encoded by C22711_RS14745 and C22711_RS14755 and C22711_RS14750. MetaNetX MNXR69173.
- 2-Demethylmenaquinone 8 + glycolate => 2-Demethylmenaquinol 8 + glyoxylate in the cytosol. Glycolate oxidase (EC 1.1.3.15), encoded by C22711_RS14755 and C22711_RS14745 and C22711_RS14750. MetaNetX MNXR69174.
- H+ + L-tartrate => CO2 + D-glycerate in the cytosol. (R,R)-tartrate carboxy-lyase (D-glycerate-forming), irreversible, encoded by C22711_RS12230 and C22711_RS12230.
- L-tartrate => H2O + Oxaloacetate in the cytosol. L(+)-tartrate dehydratase (EC 4.2.1.32), encoded by C22711_RS15205 or C22711_RS15200. MetaNetX MNXR8544.
- NAD+ + L-tartrate <=> H+ + NADH + Oxaloglycolate in the cytosol. tartrate dehydrogenase (EC 1.1.1.93), encoded by (C22711_RS12230 and C22711_RS12230) or C22711_RS12230. MetaNetX MNXR93883.
- NAD+ + meso-Tartrate <=> H+ + NADH + Oxaloglycolate in the cytosol. meso-Tartaric acid:NAD+ oxidoreductase (EC 1.1.1.93), encoded by (C22711_RS12230 and C22711_RS12230) or C22711_RS12230. MetaNetX MNXR7120.

Genes: C22711_RS22700, C22711_RS22690, C22711_RS22685, C22711_RS22695, C22711_RS22830, C22711_RS25640, C22711_RS25630, C22711_RS25635, C22711_RS25650, WP_001199376.1, WP_001096878.1, C22711_RS03605, WP_000153502.1, WP_000183978.1, 1048254.3.2023_45.peg, 1048254.3.3157_44.peg, C22711_RS00920, C22711_RS13395, WP_000026117.1, C22711_RS14755, C22711_RS14745, C22711_RS14750, WP_000943556.1, C22711_RS20275, C22711_RS03610, WP_000013588.1, C22711_RS20615, WP_000032688.1, C22711_RS18550, C22711_RS12230, C22711_RS15205, C22711_RS15200, WP_000765839.1, C22711_RS03615, WP_001303675.1, C22711_RS15555

Subsystem: Glyoxylate and dicarboxylate metabolism